# Biosynthesis of secondary metabolites - Sphingopyxis sp. J-6 (part 2 of 3)
KEGG pathway spjj01110
Organism: Sphingopyxis sp. J-6 (Prokaryotes > Bacteria > Alphaproteobacteria > Sphingopyxis)
The steps and any description are KEGG's general ones. This genome's genes are matched to them by orthology.

Siroheme biosynthesis, glutamyl-tRNA => siroheme (module M00846, partly present)
6) Uroporphyrinogen III <=> Precorrin 2. 2 S-Adenosyl-L-methionine + Uroporphyrinogen III <=> 2 S-Adenosyl-L-homocysteine + Precorrin 2 (R03194, EC 2.1.1.107). Catalysed by uroporphyrin-III C-methyltransferase / precorrin-2 dehydrogenase / sirohydrochlorin ferrochelatase: V6U71_02510; uroporphyrin-III C-methyltransferase: cobA (V6U71_06005), cobA (V6U71_08165).
7) Precorrin 2 <=> Sirohydrochlorin. Precorrin 2 + NAD+ <=> Sirohydrochlorin + NADH + H+ (R03947, EC 1.3.1.76). Catalysed by uroporphyrin-III C-methyltransferase / precorrin-2 dehydrogenase / sirohydrochlorin ferrochelatase: V6U71_02510.
8) Sirohydrochlorin <=> Siroheme. Siroheme + 2 H+ <=> Fe2+ + Sirohydrochlorin (R02864, EC 4.99.1.4). Catalysed by uroporphyrin-III C-methyltransferase / precorrin-2 dehydrogenase / sirohydrochlorin ferrochelatase: V6U71_02510.

Ubiquinone biosynthesis, prokaryotes, chorismate (+ polyprenyl-PP) => ubiquinol (module M00117, partly present)
1) Chorismate <=> 4-Hydroxybenzoate. Reaction R01302. No gene is listed for this step.
2) 4-Hydroxybenzoate + all-trans-Polyprenyl diphosphate <=> 4-Hydroxy-3-polyprenylbenzoate. all-trans-Polyprenyl diphosphate + 4-Hydroxybenzoate <=> 4-Hydroxy-3-polyprenylbenzoate + Diphosphate (R05000, EC 2.5.1.39). Catalysed by 4-hydroxybenzoate polyprenyltransferase: ubiA (V6U71_18280).
3) 4-Hydroxy-3-polyprenylbenzoate <=> 2-Polyprenylphenol. Reaction R04985. No gene is listed for this step.
4) 2-Polyprenylphenol <=> 2-Polyprenyl-6-hydroxyphenol. Reaction R08768. No gene is listed for this step.
5) 2-Polyprenyl-6-hydroxyphenol <=> 2-Polyprenyl-6-methoxyphenol. 2-Polyprenyl-6-hydroxyphenol + S-Adenosyl-L-methionine <=> 2-Polyprenyl-6-methoxyphenol + S-Adenosyl-L-homocysteine (R08769, EC 2.1.1.222). Catalysed by 2-polyprenyl-6-hydroxyphenyl methylase / 3-demethylubiquinone-9 3-methyltransferase: ubiG (V6U71_04370).
6) 2-Polyprenyl-6-methoxyphenol <=> 2-Methoxy-6-all-trans-polyprenyl-1,4-benzoquinol. 2-Polyprenyl-6-methoxyphenol + Oxygen <=> 2-Methoxy-6-all-trans-polyprenyl-1,4-benzoquinol + H2O (R12658, EC 1.14.13.-). Catalysed by 2-octaprenyl-6-methoxyphenol hydroxylase: V6U71_18645.
7) 2-Methoxy-6-all-trans-polyprenyl-1,4-benzoquinol <=> 5-Methoxy-2-methyl-3-(all-trans-polyprenyl)benzene-1,4-diol. S-Adenosyl-L-methionine + 2-Methoxy-6-all-trans-polyprenyl-1,4-benzoquinol <=> S-Adenosyl-L-homocysteine + 5-Methoxy-2-methyl-3-(all-trans-polyprenyl)benzene-1,4-diol (R09737, EC 2.1.1.201). Catalysed by demethylmenaquinone methyltransferase / 2-methoxy-6-polyprenyl-1,4-benzoquinol methylase: V6U71_22025.
8) 5-Methoxy-2-methyl-3-(all-trans-polyprenyl)benzene-1,4-diol <=> 3-Demethylubiquinol. 5-Methoxy-2-methyl-3-(all-trans-polyprenyl)benzene-1,4-diol + Reduced acceptor + Oxygen <=> 3-Demethylubiquinol + Acceptor + H2O (R12067, EC 1.14.99.60). Catalysed by 3-demethoxyubiquinol 3-hydroxylase: V6U71_17645.
9) 3-Demethylubiquinol <=> Ubiquinol. S-Adenosyl-L-methionine + 3-Demethylubiquinol <=> S-Adenosyl-L-homocysteine + Ubiquinol (R12657, EC 2.1.1.64). Catalysed by 2-polyprenyl-6-hydroxyphenyl methylase / 3-demethylubiquinone-9 3-methyltransferase: ubiG.

Ornithine-ammonia cycle (module M00978, partly present)
1) Ammonia <=> L-Glutamine. ATP + L-Glutamate + Ammonia <=> ADP + Orthophosphate + L-Glutamine (R00253, EC 6.3.1.2). Catalysed by glutamine synthetase: V6U71_08275, V6U71_08290, glnA (V6U71_16775).
2) L-Glutamine <=> Carbamoyl phosphate. 2 ATP + L-Glutamine + HCO3- + H2O <=> 2 ADP + Orthophosphate + L-Glutamate + Carbamoyl phosphate (R00575, EC 6.3.5.5). Catalysed by carbamoyl-phosphate synthase large subunit: carB (V6U71_15855); carbamoyl-phosphate synthase small subunit: carA (V6U71_15860).
3) Carbamoyl phosphate <=> L-Citrulline. Carbamoyl phosphate + L-Ornithine <=> Orthophosphate + L-Citrulline (R01398, EC 2.1.3.3). Catalysed by ornithine carbamoyltransferase: argF (V6U71_10665).
4) L-Citrulline <=> N-(L-Arginino)succinate. ATP + L-Citrulline + L-Aspartate <=> AMP + Diphosphate + N-(L-Arginino)succinate (R01954, EC 6.3.4.5). Catalysed by argininosuccinate synthase: V6U71_15590.
5) N-(L-Arginino)succinate <=> L-Arginine. N-(L-Arginino)succinate <=> Fumarate + L-Arginine (R01086, EC 4.3.2.1). Catalysed by argininosuccinate lyase: argH (V6U71_02495).
6) L-Arginine <=> CO2 + Ammonia. Reaction R13308. No gene is listed for this step.

Pantothenate biosynthesis, valine/L-aspartate => pantothenate (module M00119, partly present)
1) L-Valine <=> 3-Methyl-2-oxobutanoic acid. Reaction R01214 (V6U71_12420), as in step 5 of module M00019.
2) 3-Methyl-2-oxobutanoic acid <=> 2-Dehydropantoate. 5,10-Methylenetetrahydrofolate + 3-Methyl-2-oxobutanoic acid + H2O <=> Tetrahydrofolate + 2-Dehydropantoate (R01226, EC 2.1.2.11). Catalysed by 3-methyl-2-oxobutanoate hydroxymethyltransferase: panB (V6U71_01525).
3) 2-Dehydropantoate <=> (R)-Pantoate. Reaction R02472. No gene is listed for this step.
4) New starting compound: L-Aspartate <=> beta-Alanine. Reaction R00489. No gene is listed for this step.
5) (R)-Pantoate + beta-Alanine <=> Pantothenate. ATP + (R)-Pantoate + beta-Alanine <=> AMP + Diphosphate + Pantothenate (R02473, EC 6.3.2.1). Catalysed by pantoate--beta-alanine ligase: panC (V6U71_20390).

C10-C20 isoprenoid biosynthesis, bacteria (module M00364, partly present)
1) Dimethylallyl diphosphate + Isopentenyl diphosphate <=> Geranyl diphosphate. Dimethylallyl diphosphate + Isopentenyl diphosphate <=> Diphosphate + Geranyl diphosphate (R01658, EC 2.5.1.1). Catalysed by farnesyl diphosphate synthase: V6U71_01595.
2) Geranyl diphosphate + Isopentenyl diphosphate <=> trans,trans-Farnesyl diphosphate. Geranyl diphosphate + Isopentenyl diphosphate <=> Diphosphate + trans,trans-Farnesyl diphosphate (R02003, EC 2.5.1.10). Catalysed by farnesyl diphosphate synthase: V6U71_01595.
3) trans,trans-Farnesyl diphosphate + Isopentenyl diphosphate <=> Geranylgeranyl diphosphate. Reaction R02061. No gene is listed for this step.

Lutein biosynthesis, plants, lycopene => lutein (module M01040, partly present)
1) Lycopene <=> delta-Carotene. Reaction R06963. No gene is listed for this step.
2) delta-Carotene <=> alpha-Carotene (R06962, EC 5.5.1.19). Catalysed by lycopene beta-cyclase: crtY.
3) alpha-Carotene <=> Zeinoxanthin. alpha-Carotene + 2 Reduced ferredoxin + H+ + Oxygen <=> Zeinoxanthin + 2 Oxidized ferredoxin + H2O (R07530, EC 1.14.15.24). Catalysed by beta-carotene 3-hydroxylase: V6U71_01975.
4) Zeinoxanthin <=> Lutein. Reaction R07531. No gene is listed for this step.

Further reactions
3-Oxo-OPC8-CoA <=> OPC6-CoA. OPC6-CoA + Acetyl-CoA <=> CoA + 3-Oxo-OPC8-CoA (R07891, EC 2.3.1.16). Catalysed by acetyl-CoA acyltransferase: V6U71_00490, V6U71_01170, V6U71_05025.
3-Oxo-OPC6-CoA <=> OPC4-CoA. OPC4-CoA + Acetyl-CoA <=> CoA + 3-Oxo-OPC6-CoA (R07895, EC 2.3.1.16). Catalysed by acetyl-CoA acyltransferase: V6U71_00490, V6U71_01170, V6U71_05025.
3-Oxo-OPC4-CoA <=> (+)-7-Isojasmonic acid CoA. (+)-7-Isojasmonic acid CoA + Acetyl-CoA <=> CoA + 3-Oxo-OPC4-CoA (R07899, EC 2.3.1.16). Catalysed by acetyl-CoA acyltransferase: V6U71_00490, V6U71_01170, V6U71_05025.
Acetyl-CoA <=> Acetoacetyl-CoA. 2 Acetyl-CoA <=> CoA + Acetoacetyl-CoA (R00238, EC 2.3.1.16, 2.3.1.9). Catalysed by acetyl-CoA C-acetyltransferase: V6U71_02185, V6U71_02330, V6U71_02465, V6U71_02960, V6U71_03905, V6U71_03955, bktB (V6U71_04925), V6U71_06420, V6U71_06425, V6U71_08210, V6U71_09110; acetyl-CoA acyltransferase: V6U71_00490, V6U71_01170, V6U71_05025.
2-Phosphoglycolate <=> Glycolate. 2-Phosphoglycolate + H2O <=> Glycolate + Orthophosphate (R01334, EC 3.1.3.18). Catalysed by phosphoglycolate phosphatase: V6U71_01645, V6U71_10770.
Hydrogen peroxide <=> Oxygen. 2 Hydrogen peroxide <=> Oxygen + 2 H2O (R00009, EC 1.11.1.6). Catalysed by catalase: V6U71_13810, V6U71_16380.
Glycine <=> L-Serine. 5,10-Methylenetetrahydrofolate + Glycine + H2O <=> Tetrahydrofolate + L-Serine (R00945, EC 2.1.2.1). Catalysed by glycine hydroxymethyltransferase: glyA (V6U71_11410), V6U71_15750.
Hydroxypyruvate <=> D-Glycerate. D-Glycerate + NAD+ <=> Hydroxypyruvate + NADH + H+ (R01388, EC 1.1.1.26). Catalysed by glyoxylate reductase: V6U71_08190.
Glycine <=> Ammonia. Glycine + Tetrahydrofolate + NAD+ <=> 5,10-Methylenetetrahydrofolate + Ammonia + CO2 + NADH + H+ (R01221, EC 1.4.1.27). Catalysed by glycine cleavage system P protein (glycine dehydrogenase) subunit 1: gcvPA (V6U71_05585); glycine cleavage system P protein (glycine dehydrogenase) subunit 2: gcvPB (V6U71_05590); dihydrolipoyl dehydrogenase: lpdA (V6U71_01400), lpdA (V6U71_09055); glycine cleavage system T protein (aminomethyltransferase): gcvT (V6U71_05570); glycine cleavage system H protein: gcvH (V6U71_05575).
Demethylmenaquinol <=> Menaquinol. Demethylmenaquinol + S-Adenosyl-L-methionine <=> Menaquinol + S-Adenosyl-L-homocysteine (R09736, EC 2.1.1.163). Catalysed by demethylmenaquinone methyltransferase / 2-methoxy-6-polyprenyl-1,4-benzoquinol methylase: V6U71_22025.
D-Fructose 6-phosphate <=> D-Mannose 6-phosphate. D-Mannose 6-phosphate <=> D-Fructose 6-phosphate (R00772, EC 5.3.1.8). Catalysed by mannose-6-phosphate isomerase: V6U71_01765, V6U71_13335.
D-Mannose 6-phosphate <=> D-Mannose 1-phosphate (R01818, EC 5.4.2.8). Catalysed by phosphomannomutase: V6U71_20400.
D-Mannose 1-phosphate <=> GDP-mannose. GTP + D-Mannose 1-phosphate <=> Diphosphate + GDP-mannose (R00885, EC 2.7.7.13). Catalysed by mannose-1-phosphate guanylyltransferase: V6U71_10990, V6U71_13290.
Glycine <=> 5-Aminolevulinate. Succinyl-CoA + Glycine <=> 5-Aminolevulinate + CoA + CO2 (R00830, EC 2.3.1.37). Catalysed by 5-aminolevulinate synthase: hemA (V6U71_08825).
1-Deoxy-11-oxopentalenate <=> Pentalenolactone D. 1-Deoxy-11-oxopentalenate + NADPH + H+ + Oxygen <=> Pentalenolactone D + NADP+ + H2O (R10154, EC 1.14.13.170). Catalysed by pentalenolactone D synthase: V6U71_06165.
Anthraniloyl-CoA <=> 2-Methylquinolin-4-ol. Anthraniloyl-CoA + 2 Malonyl-CoA <=> 2-Methylquinolin-4-ol + 3 CO2 + 3 CoA (R12049, EC 2.3.1.-). Catalysed by acyl carrier protein: V6U71_04825, V6U71_12545.
Indoleglycerol phosphate <=> Indole. Indoleglycerol phosphate <=> Indole + D-Glyceraldehyde 3-phosphate (R02340, EC 4.2.1.20). Catalysed by tryptophan synthase alpha chain: trpA; tryptophan synthase beta chain: trpB.
L-Methionine <=> S-Adenosyl-L-methionine. Orthophosphate + Diphosphate + S-Adenosyl-L-methionine <=> ATP + L-Methionine + H2O (R00177, EC 2.5.1.6). Catalysed by S-adenosylmethionine synthetase: metK (V6U71_16540).
L-Tryptophan <=> 7-Chloro-L-tryptophan. L-Tryptophan + FADH2 + Cl- + Oxygen + H+ <=> 7-Chloro-L-tryptophan + FAD + 2 H2O (R09570, EC 1.14.19.9). Catalysed by tryptophan 7-halogenase: V6U71_11690, V6U71_11705.
Canthaxanthin <=> Phoenicoxanthin. Canthaxanthin + 2 Reduced ferredoxin + H+ + Oxygen <=> Phoenicoxanthin + 2 Oxidized ferredoxin + H2O (R07568, EC 1.14.15.24). Catalysed by beta-carotene 3-hydroxylase: V6U71_01975.
Phoenicoxanthin <=> Astaxanthin. Phoenicoxanthin + 2 Reduced ferredoxin + H+ + Oxygen <=> Astaxanthin + 2 Oxidized ferredoxin + H2O (R07572, EC 1.14.15.24). Catalysed by beta-carotene 3-hydroxylase: V6U71_01975.
L-Arogenate <=> L-Phenylalanine. L-Arogenate <=> L-Phenylalanine + H2O + CO2 (R00691, EC 4.2.1.51). Catalysed by prephenate dehydratase: V6U71_02650.
L-Glutamate + L-Cysteine => gamma-L-Glutamyl-L-cysteine. ATP + L-Glutamate + L-Cysteine <=> ADP + Orthophosphate + gamma-L-Glutamyl-L-cysteine (R00894, EC 6.3.2.2). Catalysed by glutamate---cysteine ligase: V6U71_18315.
L-Histidine => Hercynine. L-Histidine + 3 S-Adenosyl-L-methionine + H+ <=> Hercynine + 3 S-Adenosyl-L-homocysteine (R01169, EC 2.1.1.44). Catalysed by L-histidine Nalpha-methyltransferase: egtD (V6U71_19085).
trans,trans-Farnesyl diphosphate <=> di-trans,poly-cis-Undecaprenyl diphosphate. trans,trans-Farnesyl diphosphate + 8 Isopentenyl diphosphate <=> di-trans,poly-cis-Undecaprenyl diphosphate + 8 Diphosphate (R06447, EC 2.5.1.31). Catalysed by undecaprenyl diphosphate synthase: uppS (V6U71_14560).
trans,trans-Farnesyl diphosphate <=> all-trans-Octaprenyl diphosphate. trans,trans-Farnesyl diphosphate + 5 Isopentenyl diphosphate <=> all-trans-Octaprenyl diphosphate + 5 Diphosphate (R09248, EC 2.5.1.90). Catalysed by octaprenyl-diphosphate synthase: V6U71_11315.
Acyl-carrier protein + Malonyl-CoA <=> Malonyl-[acyl-carrier protein]. Malonyl-CoA + Acyl-carrier protein <=> CoA + Malonyl-[acyl-carrier protein] (R01626, EC 2.3.1.39). Catalysed by [acyl-carrier-protein] S-malonyltransferase: fabD (V6U71_05445), V6U71_21060.
Acetyl-CoA <=> Malonyl-CoA. ATP + Acetyl-CoA + HCO3- <=> ADP + Orthophosphate + Malonyl-CoA (R00742, EC 6.4.1.2). Catalysed by acetyl-CoA carboxylase, biotin carboxylase subunit: V6U71_05015, accC (V6U71_06220), V6U71_14840; acetyl-CoA carboxylase carboxyl transferase subunit alpha: V6U71_02245; acetyl-CoA carboxylase carboxyl transferase subunit beta: accD (V6U71_09795); acetyl-CoA carboxylase biotin carboxyl carrier protein: V6U71_05010, accB (V6U71_06225), V6U71_12330, V6U71_14845.
Acetaldehyde <=> Acetate. Acetaldehyde + NAD+ + H2O <=> Acetate + NADH + H+ (R00710, EC 1.2.1.3). Catalysed by aldehyde dehydrogenase (NAD+): V6U71_07460, V6U71_09270, V6U71_09430, V6U71_16750.
Acetate <=> Acetyl-CoA. ATP + Acetate + CoA <=> AMP + Diphosphate + Acetyl-CoA (R00235, EC 6.2.1.1). Catalysed by acetyl-CoA synthetase: acs (V6U71_02180), V6U71_16265.
Propanoyl-CoA + Acetyl-CoA <=> 2-Methylacetoacetyl-CoA. Propanoyl-CoA + Acetyl-CoA <=> CoA + 2-Methylacetoacetyl-CoA (R00927, EC 2.3.1.16). Catalysed by acetyl-CoA acyltransferase: V6U71_00490, V6U71_01170, V6U71_05025.
cis-beta-D-Glucosyl-2-hydroxycinnamate <=> cis-2-Hydroxycinnamate. cis-beta-D-Glucosyl-2-hydroxycinnamate + H2O <=> cis-2-Hydroxycinnamate + D-Glucose (R04998, EC 3.2.1.21). Catalysed by beta-glucosidase: V6U71_11670, V6U71_12385; beta-glucosidase: V6U71_05280.
Acetaldehyde <=> Acetate. Acetaldehyde + NADP+ + H2O <=> Acetate + NADPH + H+ (R00711, EC 1.2.1.-). Catalysed by aldehyde dehydrogenase: adh (V6U71_20775).
Malonyl-CoA <=> Dodecanoyl-[acyl-carrier protein]. Malonyl-CoA + Acetyl-CoA <=> Dodecanoyl-[acyl-carrier protein] (R11671). Catalysed by 3-oxoacyl-[acyl-carrier protein] reductase: V6U71_03855, fabG (V6U71_05450), V6U71_09325, V6U71_09330, V6U71_12655, V6U71_13835, V6U71_14445, V6U71_16680, V6U71_17815, V6U71_18440; enoyl-[acyl-carrier protein] reductase I: V6U71_03145; [acyl-carrier-protein] S-malonyltransferase: fabD, V6U71_21060.
L-Aspartate <=> Oxaloacetate. L-Aspartate + 2-Oxoglutarate <=> Oxaloacetate + L-Glutamate (R00355, EC 2.6.1.1). Catalysed by aspartate aminotransferase: V6U71_17410.
Oxaloacetate <=> Phosphoenolpyruvate. ATP + Oxaloacetate <=> ADP + Phosphoenolpyruvate + CO2 (R00341, EC 4.1.1.49). Catalysed by phosphoenolpyruvate carboxykinase (ATP): V6U71_17075.
Pyruvate <=> Phosphoenolpyruvate. ATP + Pyruvate <=> ADP + Phosphoenolpyruvate (R00200, EC 2.7.1.40). Catalysed by pyruvate kinase: pyk (V6U71_15400).
Pyruvate <=> Acetyl-CoA. Pyruvate + CoA + NAD+ <=> Acetyl-CoA + CO2 + NADH + H+ (R00209, EC 1.2.1.104). Catalysed by pyruvate dehydrogenase E1 component subunit alpha: pdhA (V6U71_11255); pyruvate dehydrogenase E1 component subunit beta: V6U71_11250; dihydrolipoyl dehydrogenase: lpdA; pyruvate dehydrogenase E2 component (dihydrolipoyllysine-residue acetyltransferase): V6U71_09040.
Pyruvate <=> Acetyl-CoA. 2 Reduced ferredoxin + Acetyl-CoA + CO2 + 2 H+ <=> 2 Oxidized ferredoxin + Pyruvate + CoA (R01196, EC 1.2.7.11). Catalysed by 2-oxoglutarate/2-oxoacid ferredoxin oxidoreductase subunit alpha: V6U71_09530; 2-oxoglutarate/2-oxoacid ferredoxin oxidoreductase subunit beta: V6U71_09535.
Sinapyl alcohol <=> Syringyl lignin (R03919, EC 1.11.1.21). Catalysed by catalase-peroxidase: katG (V6U71_14760).
Dopamine <=> 3,4-Dihydroxyphenylacetaldehyde. Dopamine + H2O + Oxygen <=> 3,4-Dihydroxyphenylacetaldehyde + Ammonia + Hydrogen peroxide (R04300, EC 1.4.3.4). Catalysed by monoamine oxidase: V6U71_18415.
L-Tyrosine <=> 3-(4-Hydroxyphenyl)pyruvate. L-Tyrosine + 2-Oxoglutarate <=> 3-(4-Hydroxyphenyl)pyruvate + L-Glutamate (R00734, EC 2.6.1.1, 2.6.1.57, 2.6.1.9). Catalysed by aspartate aminotransferase: V6U71_17410; histidinol-phosphate aminotransferase: hisC; aromatic-amino-acid transaminase: V6U71_16160.
Coniferyl alcohol <=> Guaiacyl lignin (R02596, EC 1.11.1.21). Catalysed by catalase-peroxidase: katG.
4-Coumaryl alcohol <=> p-Hydroxyphenyl lignin (R04007, EC 1.11.1.21). Catalysed by catalase-peroxidase: katG.
all-trans-Neurosporene <=> beta-Zeacarotene (R04801, EC 5.5.1.19). Catalysed by lycopene beta-cyclase: crtY.
Dimethylallyl diphosphate <=> tRNA containing 6-isopentenyladenosine. Dimethylallyl diphosphate + tRNA adenine <=> Diphosphate + tRNA containing 6-isopentenyladenosine (R01122, EC 2.5.1.75). Catalysed by tRNA dimethylallyltransferase: miaA (V6U71_07030).
Dimethylallyl diphosphate <=> 1-Hydroxy-2-methyl-2-butenyl 4-diphosphate. Dimethylallyl diphosphate + 2 Oxidized ferredoxin + H2O <=> 1-Hydroxy-2-methyl-2-butenyl 4-diphosphate + 2 Reduced ferredoxin + 2 H+ (R08210, EC 1.17.7.4). Catalysed by 4-hydroxy-3-methylbut-2-en-1-yl diphosphate reductase: ispH.
Isochorismate <=> Salicylate. Isochorismate <=> Salicylate + Pyruvate (R06602, EC 4.2.99.21). Catalysed by isochorismate pyruvate lyase: V6U71_11430.
Diacetyl <=> (S)-Acetoin. Diacetyl + NADH + H+ <=> (S)-Acetoin + NAD+ (R09078, EC 1.1.1.304). Catalysed by meso-butanediol dehydrogenase / (S,S)-butanediol dehydrogenase / diacetyl reductase: V6U71_12220, V6U71_12275, V6U71_18475.
L-Valine <=> 3-Methyl-2-oxobutanoic acid. L-Valine + H2O + NAD+ <=> 3-Methyl-2-oxobutanoic acid + Ammonia + NADH + H+ (R01434, EC 1.4.1.9). Catalysed by leucine dehydrogenase: V6U71_05770, V6U71_06835, V6U71_15190, V6U71_16040.
L-Isoleucine <=> (S)-3-Methyl-2-oxopentanoic acid. L-Isoleucine + NAD+ + H2O <=> (S)-3-Methyl-2-oxopentanoic acid + Ammonia + NADH + H+ (R02196, EC 1.4.1.9). Catalysed by leucine dehydrogenase: V6U71_05770, V6U71_06835, V6U71_15190, V6U71_16040.
2-Oxoglutarate <=> Succinyl-CoA. 2 Reduced ferredoxin + Succinyl-CoA + CO2 + 2 H+ <=> 2 Oxidized ferredoxin + 2-Oxoglutarate + CoA (R01197, EC 1.2.7.11, 1.2.7.3). Catalysed by 2-oxoglutarate/2-oxoacid ferredoxin oxidoreductase subunit alpha: V6U71_09530; 2-oxoglutarate/2-oxoacid ferredoxin oxidoreductase subunit beta: V6U71_09535.
2-Oxoglutarate <=> Succinyl-CoA. 2-Oxoglutarate + CoA + NAD+ <=> Succinyl-CoA + CO2 + NADH + H+ (R08549, EC 1.2.1.105). Catalysed by 2-oxoglutarate dehydrogenase E1 component: V6U71_01385; dihydrolipoyl dehydrogenase: lpdA; 2-oxoglutarate dehydrogenase E2 component (dihydrolipoamide succinyltransferase): odhB (V6U71_01390).
L-Glutamate <=> 2-Oxoglutarate. 2 L-Glutamate + NADP+ <=> L-Glutamine + 2-Oxoglutarate + NADPH + H+ (R00114, EC 1.4.1.13). Catalysed by glutamate synthase (NADPH) large chain: gltB (V6U71_04390); glutamate synthase (NADPH) small chain: V6U71_04400.
L-Glutamate <=> L-Glutamyl 5-phosphate. ATP + L-Glutamate <=> ADP + L-Glutamyl 5-phosphate (R00239, EC 2.7.2.11). Catalysed by glutamate 5-kinase: proB (V6U71_01425).
L-Glutamate <=> N-Acetyl-L-glutamate. Acetyl-CoA + L-Glutamate <=> CoA + N-Acetyl-L-glutamate (R00259, EC 2.3.1.1). Catalysed by glutamate N-acetyltransferase / amino-acid N-acetyltransferase: argJ (V6U71_16745).
N-Acetyl-L-glutamate <=> N-Acetyl-L-glutamate 5-phosphate. ATP + N-Acetyl-L-glutamate <=> ADP + N-Acetyl-L-glutamate 5-phosphate (R02649, EC 2.7.2.8). Catalysed by acetylglutamate kinase: argB (V6U71_19045).
Uroporphyrinogen I <=> Coproporphyrinogen I. Uroporphyrinogen I <=> Coproporphyrinogen I + 4 CO2 (R04972, EC 4.1.1.37). Catalysed by uroporphyrinogen decarboxylase: hemE.
Heme <=> Heme O. Heme + H2O + trans,trans-Farnesyl diphosphate <=> Heme O + Diphosphate (R07411, EC 2.5.1.141). Catalysed by heme o synthase: V6U71_11750.
Heme O <=> Heme A. Heme O + H2O + 2 Acceptor <=> Heme A + 2 Reduced acceptor (R07412, EC 1.17.99.9). Catalysed by heme a synthase: V6U71_01270.
3-Phospho-D-glycerate <=> 3-Phospho-D-glyceroyl phosphate. ATP + 3-Phospho-D-glycerate <=> ADP + 3-Phospho-D-glyceroyl phosphate (R01512, EC 2.7.2.3). Catalysed by phosphoglycerate kinase: V6U71_10420.
3-Phospho-D-glycerate <=> 3-Phosphonooxypyruvate. 3-Phospho-D-glycerate + NAD+ <=> 3-Phosphonooxypyruvate + NADH + H+ (R01513, EC 1.1.1.95). Catalysed by D-3-phosphoglycerate dehydrogenase / 2-oxoglutarate reductase: serA (V6U71_02620).
L-Serine <=> Pyruvate. L-Serine <=> Pyruvate + Ammonia (R00220, EC 4.3.1.17, 4.3.1.19). Catalysed by L-serine dehydratase: V6U71_02060; threonine dehydratase: V6U71_01780, V6U71_08790.
L-Serine <=> O-Phospho-L-serine. O-Phospho-L-serine + H2O <=> L-Serine + Orthophosphate (R00582, EC 3.1.3.3). Catalysed by phosphoserine phosphatase: serB (V6U71_07035).
O-Phospho-L-serine <=> 3-Phosphonooxypyruvate. O-Phospho-L-serine + 2-Oxoglutarate <=> 3-Phosphonooxypyruvate + L-Glutamate (R04173, EC 2.6.1.52). Catalysed by phosphoserine aminotransferase: V6U71_02625.
L-Cystathionine <=> L-Homocysteine. L-Cystathionine + H2O <=> L-Homocysteine + Ammonia + Pyruvate (R01286, EC 4.4.1.13). Catalysed by cysteine-S-conjugate beta-lyase: metC (V6U71_00255).
L-Homocysteine <=> L-Methionine. 5-Methyltetrahydrofolate + L-Homocysteine <=> Tetrahydrofolate + L-Methionine (R00946, EC 2.1.1.13). Catalysed by 5-methyltetrahydrofolate--homocysteine methyltransferase: metH (V6U71_12470), V6U71_12480.
2-(2'-Methylthio)ethylmalic acid <=> 3-(2'-Methylthio)ethylmalic acid (R08620, EC 4.2.1.170). Catalysed by 3-isopropylmalate/(R)-2-methylmalate dehydratase large subunit: leuC.
2-Oxo-5-methylthiopentanoic acid <=> Homomethionine. 2-Oxo-5-methylthiopentanoic acid + L-Amino acid <=> Homomethionine + 2-Oxo acid (R08622, EC 2.6.1.-). Catalysed by branched-chain amino acid aminotransferase: V6U71_12420.
L-Homocysteine <=> L-Methionine. 5-Methyltetrahydropteroyltri-L-glutamate + L-Homocysteine <=> Tetrahydropteroyltri-L-glutamate + L-Methionine (R04405, EC 2.1.1.14). Catalysed by 5-methyltetrahydropteroyltriglutamate--homocysteine methyltransferase: V6U71_06285, metE (V6U71_06930).
2-Phospho-D-glycerate <=> Phosphoenolpyruvate. 2-Phospho-D-glycerate <=> Phosphoenolpyruvate + H2O (R00658, EC 4.2.1.11). Catalysed by enolase 1/2/3: eno (V6U71_06270), eno (V6U71_11270).
2-Phospho-D-glycerate <=> 3-Phospho-D-glycerate (R01518, EC 5.4.2.11). Catalysed by 2,3-bisphosphoglycerate-dependent phosphoglycerate mutase: gpmA (V6U71_20070).
Ammonia <=> L-Glutamine. L-Glutamine + H2O <=> L-Glutamate + Ammonia (R00256, EC 3.5.1.2, 6.3.5.5). Catalysed by glutaminase: V6U71_20985; carbamoyl-phosphate synthase large subunit: carB; carbamoyl-phosphate synthase small subunit: carA; phosphoribosylformylglycinamidine synthase subunit PurQ / glutaminase: purQ (V6U71_00595).
L-Proline <=> (S)-1-Pyrroline-5-carboxylate. L-Proline + NAD+ <=> (S)-1-Pyrroline-5-carboxylate + NADH + H+ (R01248, EC 1.5.1.2). Catalysed by pyrroline-5-carboxylate reductase: proC (V6U71_12430), proC (V6U71_14675).
L-Proline <=> (S)-1-Pyrroline-5-carboxylate. L-Proline + NADP+ <=> (S)-1-Pyrroline-5-carboxylate + NADPH + H+ (R01251, EC 1.5.1.2). Catalysed by pyrroline-5-carboxylate reductase: proC.
L-Proline <=> (S)-1-Pyrroline-5-carboxylate. L-Proline + Quinone <=> (S)-1-Pyrroline-5-carboxylate + Hydroquinone (R01253, EC 1.5.5.2). Catalysed by RHH-type transcriptional regulator, proline utilization regulon repressor / proline dehydrogenase / delta 1-pyrroline-5-carboxylate dehydrogenase: putA (V6U71_18725).
ATP + Glycerol <=> ADP + sn-Glycerol 3-phosphate (R00847, EC 2.7.1.30). Catalysed by glycerol kinase: V6U71_14520.
Links 1-Acylglycerol and Glycerol. 1-Acylglycerol + H2O <=> Glycerol + Fatty acid (R01351, EC 3.1.1.23). Catalysed by acylglycerol lipase: V6U71_02440.
Links D-Glyceraldehyde and D-Glycerate. D-Glyceraldehyde + NAD+ + H2O <=> D-Glycerate + NADH + H+ (R01752, EC 1.2.1.3). Catalysed by aldehyde dehydrogenase (NAD+): V6U71_07460, V6U71_09270, V6U71_09430, V6U71_16750.
Links Triacylglycerol and 1,2-Diacyl-sn-glycerol. Triacylglycerol + H2O <=> 1,2-Diacyl-sn-glycerol + Fatty acid (R02250, EC 3.1.1.3). Catalysed by TAG lipase / steryl ester hydrolase / phospholipase A2 / LPA acyltransferase: V6U71_02435.
CDP-diacylglycerol <=> Phosphatidylserine. CDP-diacylglycerol + L-Serine <=> CMP + Phosphatidylserine (R01800, EC 2.7.8.8). Catalysed by CDP-diacylglycerol---serine O-phosphatidyltransferase: V6U71_14590.
Phosphatidylserine <=> Phosphatidylethanolamine. Phosphatidylserine <=> Phosphatidylethanolamine + CO2 (R02055, EC 4.1.1.65). Catalysed by phosphatidylserine decarboxylase: asd (V6U71_13330), V6U71_14595.
Phosphatidate <=> CDP-diacylglycerol. CTP + Phosphatidate <=> Diphosphate + CDP-diacylglycerol (R01799, EC 2.7.7.41). Catalysed by phosphatidate cytidylyltransferase: V6U71_14555.
Phosphatidate <=> 1-Acyl-sn-glycerol 3-phosphate. Phosphatidate + CoA <=> 1-Acyl-sn-glycerol 3-phosphate + Acyl-CoA (R02241, EC 2.3.1.51). Catalysed by 1-acyl-sn-glycerol-3-phosphate acyltransferase: V6U71_19755; TAG lipase / steryl ester hydrolase / phospholipase A2 / LPA acyltransferase: V6U71_02435.
Links Triacylglycerol and 1,2-Diacyl-sn-glycerol. Triacylglycerol + CoA <=> 1,2-Diacyl-sn-glycerol + Acyl-CoA (R02251, EC 2.3.1.20). Catalysed by wax synthase / diacylglycerol O-acyltransferase: V6U71_02430, V6U71_09180, V6U71_17935.
